# Biosynthesis of amino acids - Mycoplasmopsis cynos
KEGG pathway mcy01230
Organism: Mycoplasmopsis cynos (Prokaryotes > Bacteria > Mycoplasmatota > Mycoplasmopsis)
Genes are placed on KEGG's reference pathway by orthology. The organism may not use every step.
Class: Pathway map

Glycolysis, core module involving three-carbon compounds (module M00002, complete in this genome):
1) Glycerone phosphate <=> D-Glyceraldehyde 3-phosphate. D-Glyceraldehyde 3-phosphate <=> Glycerone phosphate (R01015, EC 5.3.1.1). Catalysed by triosephosphate isomerase (TIM): MCYN0406 (MCYN_0406).
2) D-Glyceraldehyde 3-phosphate <=> 3-Phospho-D-glyceroyl phosphate. D-Glyceraldehyde 3-phosphate + Orthophosphate + NAD+ <=> 3-Phospho-D-glyceroyl phosphate + NADH + H+ (R01061, EC 1.2.1.12). Catalysed by glyceraldehyde 3-phosphate dehydrogenase (phosphorylating): MCYN0479 (MCYN_0479).
3) 3-Phospho-D-glyceroyl phosphate <=> 3-Phospho-D-glycerate. ATP + 3-Phospho-D-glycerate <=> ADP + 3-Phospho-D-glyceroyl phosphate (R01512, EC 2.7.2.3). Catalysed by phosphoglycerate kinase: MCYN0546 (MCYN_0546).
4) 3-Phospho-D-glycerate <=> 2-Phospho-D-glycerate. 2-Phospho-D-glycerate <=> 3-Phospho-D-glycerate (R01518, EC 5.4.2.12). Catalysed by 2,3-bisphosphoglycerate-independent phosphoglycerate mutase: MCYN0684 (MCYN_0684).
5) 2-Phospho-D-glycerate <=> Phosphoenolpyruvate. 2-Phospho-D-glycerate <=> Phosphoenolpyruvate + H2O (R00658, EC 4.2.1.11). Catalysed by enolase 1/2/3: MCYN0036 (MCYN_0036).
6) Phosphoenolpyruvate => Pyruvate. ATP + Pyruvate <=> ADP + Phosphoenolpyruvate (R00200, EC 2.7.1.40). Catalysed by pyruvate kinase: MCYN0108 (MCYN_0108), MCYN0112 (MCYN_0112).

Pentose phosphate pathway, non-oxidative phase, fructose-6P => ribose-5P (module M00007, partly present):
1) D-Fructose 6-phosphate + D-Glyceraldehyde 3-phosphate <=> D-Erythrose 4-phosphate + D-Xylulose 5-phosphate (R01067, EC 2.2.1.1). Catalysed by transketolase: MCYN0264 (MCYN_0264).
2) D-Erythrose 4-phosphate + D-Fructose 6-phosphate <=> Sedoheptulose 7-phosphate + D-Glyceraldehyde 3-phosphate. Reaction R08575. No gene is listed for this step.
3) Sedoheptulose 7-phosphate + D-Glyceraldehyde 3-phosphate <=> D-Ribose 5-phosphate + D-Xylulose 5-phosphate (R01641, EC 2.2.1.1). Catalysed by transketolase: MCYN0264.
4) D-Xylulose 5-phosphate <=> D-Ribulose 5-phosphate. D-Ribulose 5-phosphate <=> D-Xylulose 5-phosphate (R01529, EC 5.1.3.1). Catalysed by ribulose-phosphate 3-epimerase: MCYN0202 (MCYN_0202), MCYN0271 (MCYN_0271).
5) D-Ribulose 5-phosphate <=> D-Ribose 5-phosphate. D-Ribose 5-phosphate <=> D-Ribulose 5-phosphate (R01056, EC 5.3.1.6). Catalysed by ribose 5-phosphate isomerase B: MCYN0787 (MCYN_0787).

Formaldehyde assimilation, ribulose monophosphate pathway (module M00345, partly present):
1) D-Ribulose 5-phosphate + Formaldehyde <=> D-arabino-Hex-3-ulose 6-phosphate. Reaction R05338. No gene is listed for this step.
2) D-arabino-Hex-3-ulose 6-phosphate <=> D-Fructose 6-phosphate. Reaction R05339. No gene is listed for this step.
3) D-Fructose 6-phosphate <=> D-Fructose 1,6-bisphosphate. ATP + D-Fructose 6-phosphate <=> ADP + D-Fructose 1,6-bisphosphate (R00756, EC 2.7.1.11). Catalysed by 6-phosphofructokinase 1: MCYN0548 (MCYN_0548).
4) D-Fructose 1,6-bisphosphate <=> D-Glyceraldehyde 3-phosphate. D-Fructose 1,6-bisphosphate <=> Glycerone phosphate + D-Glyceraldehyde 3-phosphate (R01068, EC 4.1.2.13). Catalysed by fructose-bisphosphate aldolase, class II: MCYN0707 (MCYN_0707).

Further reactions:
  L-Methionine => S-Adenosyl-L-methionine. Orthophosphate + Diphosphate + S-Adenosyl-L-methionine <=> ATP + L-Methionine + H2O (R00177, EC 2.5.1.6). Catalysed by S-adenosylmethionine synthetase: MCYN0739 (MCYN_0739).
  D-Ribose 5-phosphate => 5-Phospho-alpha-D-ribose 1-diphosphate. ATP + D-Ribose 5-phosphate <=> AMP + 5-Phospho-alpha-D-ribose 1-diphosphate (R01049, EC 2.7.6.1). Catalysed by ribose-phosphate pyrophosphokinase: MCYN0105 (MCYN_0105).
  L-Aspartate => L-Asparagine. ATP + L-Aspartate + Ammonia <=> AMP + Diphosphate + L-Asparagine (R00483, EC 6.3.1.1). Catalysed by aspartate--ammonia ligase: MCYN0727 (MCYN_0727).
  Glycine <=> L-Serine. 5,10-Methylenetetrahydrofolate + Glycine + H2O <=> Tetrahydrofolate + L-Serine (R00945, EC 2.1.2.1). Catalysed by glycine hydroxymethyltransferase: MCYN0465 (MCYN_0465).

Modules complete in this genome:
  Glycolysis, core module involving three-carbon compounds (M00002)
  PRPP biosynthesis, ribose-5P => PRPP (M00005)
